Fatty acid oxidation in Escherichia coli KTE218
Subsystem of AGORA2 Escherichia coli KTE218, a genome-scale metabolic model of Escherichia coli KTE218, version 2.01. It holds 22 reactions and 25 genes.

1. acetyl-CoA C-acyltransferase (butanoyl-CoA) (r) (ACACT2r), EC 2.3.1.16
   Acetyl-CoA + Butanoyl-CoA ⇌ 3-Oxohexanoyl-CoA + CoA  (cytosol)
   Genes: (WP_000531944.1 or A17A_RS07765 or A17A_RS00060 or WP_000438745.1) or (WP_000656011.1 or A17A_RS05570 or WP_000786563.1 or A17A_RS07765 or A17A_RS08315 or A17A_RS00060)
   MetaNetX MNXR343

2. acetyl-CoA C-acyltransferase (hexanoyl-CoA) (r) (ACACT3r), EC 2.3.1.16
   Acetyl-CoA + Hexanoyl-CoA (n-C6:0CoA) ⇌ 3-Oxooctanoyl-CoA + CoA  (cytosol)
   Genes: WP_000531944.1 or A17A_RS07765 or A17A_RS00060 or WP_000438745.1
   MetaNetX MNXR344

3. acetyl-CoA C-acyltransferase (octanoyl-CoA) (r) (ACACT4r), EC 2.3.1.16
   Acetyl-CoA + Octanoyl-CoA (n-C8:0CoA) ⇌ 3-Oxodecanoyl-CoA + CoA  (cytosol)
   Genes: WP_000531944.1 or A17A_RS07765 or A17A_RS00060 or WP_000438745.1
   MetaNetX MNXR345

4. acetyl-CoA C-acyltransferase (decanoyl-CoA) (r) (ACACT5r), EC 2.3.1.16
   Acetyl-CoA + Decanoyl-CoA (n-C10:0CoA) ⇌ 3-Oxododecanoyl-CoA + CoA  (cytosol)
   Genes: WP_000531944.1 or A17A_RS07765 or WP_000438745.1 or A17A_RS00060
   MetaNetX MNXR346

5. acetyl-CoA C-acyltransferase (dodecanoyl-CoA) (r) (ACACT6r), EC 2.3.1.16
   Acetyl-CoA + Dodecanoyl-CoA (n-C12:0CoA) ⇌ 3-Oxotetradecanoyl-CoA + CoA  (cytosol)
   Genes: WP_000531944.1 or A17A_RS00060 or WP_000438745.1 or A17A_RS07765
   MetaNetX MNXR347

6. acetyl-CoA C-acyltransferase (tetradecanoyl-CoA) (r) (ACACT7r), EC 2.3.1.16
   Acetyl-CoA + Tetradecanoyl-CoA (n-C14:0CoA) ⇌ 3-oxopalmitoyl-CoA(4-) + CoA  (cytosol)
   Genes: WP_000531944.1 or A17A_RS07765 or WP_000438745.1 or A17A_RS00060
   MetaNetX MNXR348

7. O-Acylcarnitine acylhydrolase (ACAH)
   H2O + O-Acylcarnitine ⇌ R total + L-Carnitine + H+  (cytosol)
   Genes: WP_000815434.1 or A17A_RS15485

8. crotonobetainyl-CoA: carnitine CoA transferase (CRNCBCT), EC 2.8.3.21
   L-Carnitine + crotonobetainyl-CoA ⇌ L-Carnitinyl-CoA + crotonobetaine  (cytosol)
   Genes: A17A_RS18885
   MetaNetX MNXR94174

9. Butyrobetainyl-CoA conversion to crotonobetainyl-CoA (BBTCOAOX)
   gamma-butyrobetainyl-CoA + NAD+ ⇌ crotonobetainyl-CoA + H+ + NADH  (cytosol)

10. Acylcoa Hydrolase, Cis, Cis-11, 14-Eicosadienoyl Coenzyme A (CE4843HYDc)
   cis,cis-11,14-eicosadienoyl-CoA + H2O → CoA + Cis,Cis-11,14-Eicosadienoic Acid + H+  (cytosol)
   Genes: A17A_RS17160 or A17A_RS08660

11. (13Z,16Z)-Docosadi-13,16-enoyl-CoA hydrolase (DCOAH)
   (13Z,16Z)-Docosadi-13,16-enoyl-CoA + H2O ⇌ CoA + 13,16-Docosadienoic acid + 2 H+  (cytosol)
   Genes: A17A_RS08660 or A17A_RS17160

12. fatty-acyl-ACP hydrolase (FA80ACPHi), EC 3.1.2.21
   H2O + Octanoyl-ACP (n-C8:0ACP) → acyl carrier protein + H+ + octanoate (n-C8:0)  (cytosol)
   Genes: A17A_RS08660 or A17A_RS17160
   MetaNetX MNXR82687

13. Acetyl Coenzyme A Acp Transacylase (ACOATA), EC 2.3.1.38
   acyl carrier protein + Acetyl-CoA ⇌ Acetyl-ACP + CoA  (cytosol)
   Genes: A17A_RS14000 and A17A_RS13980
   MetaNetX MNXR35617

14. fatty-acyl-ACP hydrolase (FAACPH)
   Decanoyl-ACP (n-C10:0ACP) + H2O ⇌ acyl carrier protein + caprate + H+  (cytosol)
   Genes: A17A_RS08660 or A17A_RS17160

15. Malonyl Coenzyme A-Acp Transacylase (MCOATA), EC 2.3.1.85
   acyl carrier protein + Malonyl-CoA ⇌ CoA + Malonyl-[acyl-carrier protein]  (cytosol)
   Genes: A17A_RS09620 or A17A_RS13995
   MetaNetX MNXR35619

16. (3S)-3-Hydroxyacyl-CoA:NAD+ oxidoreductase (HACLCOAOR)
   (S)-3-Hydroxyacyl-CoA + NAD+ ⇌ 3-Oxoacyl-CoA + H+ + NADH  (cytosol)
   Genes: A17A_RS00055 or A17A_RS07770

17. (S)-3-Hydroxybutanoyl-CoA:NADP+ oxidoreductase (HBCOAOR)
   3-Hydroxybutanoyl-CoA + NADP+ ⇌ Acetoacetyl-CoA + 2 H+ + NADPH  (cytosol)
   Genes: WP_000982270.1

18. Palmitoyl Coenzyme A Hydrolase (HMR_0366), EC 3.1.2.2
   clupanodonyl CoA + H2O → clupanodonic acid + CoA + H+  (cytosol)
   Genes: A17A_RS08660 or A17A_RS17160

19. Palmitoyl Coenzyme A Hydrolase (HMR_0382), EC 3.1.2.2
   11Z,14Z,17Z-Eicosatrienoyl Coenzyme A + H2O → 11,14,17-Eicosatrienoic acid + CoA + H+  (cytosol)
   Genes: A17A_RS17160 or A17A_RS08660

20. Palmitoyl Coenzyme A Hydrolase (HMR_0414), EC 3.1.2.2
   adrenyl coenzyme A + H2O → adrenic acid + CoA + H+  (cytosol)
   Genes: A17A_RS08660 or A17A_RS17160

21. Palmitoyl-CoA:retinol O-acyltransferase (PCOAAT)
   O2 + Palmitoyl-CoA (n-C16:0CoA) + All-trans-Retinol → Retinyl Palmitate + CoA + H2O  (cytosol)
   Genes: WP_000086709.1 or A17A_RS07975 or WP_000584522.1

22. (5-Glutamyl)-Peptide:Amino-Acid 5-Glutamyltransferase Arachidonic Acid Metabolism (r0641), EC 3.4.19.14
   H2O + leukotriene C4(2-) ⇌ L-glutamate + Leukotriene D4  (cytosol)
   Genes: WP_000568394.1 or WP_001620292.1
   MetaNetX MNXR100134

Genes: WP_000531944.1, A17A_RS07765, A17A_RS00060, WP_000438745.1, WP_000656011.1, A17A_RS05570, WP_000786563.1, A17A_RS08315, WP_000815434.1, A17A_RS15485, A17A_RS14000, A17A_RS13980, A17A_RS17160, A17A_RS08660, A17A_RS18885, A17A_RS00055, A17A_RS07770, WP_000982270.1, A17A_RS09620, A17A_RS13995, WP_000086709.1, A17A_RS07975, WP_000584522.1, WP_000568394.1, WP_001620292.1